Pathway: Metabolic pathways - Thermophilibacter immobilis (part 1 of 4)
KEGG pathway tio01100
Organism: Thermophilibacter immobilis (Prokaryotes > Bacteria > Actinomycetota > Thermophilibacter)
Projected from a reference pathway through KEGG orthologs, so not all of it need apply to this organism.
Only part of this genome's gene assignments is listed here.
Class: Pathway map

## Fatty acid biosynthesis, elongation (module M00083, complete in this genome)
1) Acetyl-[acyl-carrier protein] + Malonyl-[acyl-carrier protein] <=> Acetoacetyl-[acp]. Acetyl-[acyl-carrier protein] + Malonyl-[acyl-carrier protein] <=> Acetoacetyl-[acp] + CO2 + Acyl-carrier protein (R04355, EC 2.3.1.179). Catalysed by 3-oxoacyl-[acyl-carrier-protein] synthase II: fabF (INP52_08805).
2) Acetoacetyl-[acp] <=> (3R)-3-Hydroxybutanoyl-[acyl-carrier protein]. (3R)-3-Hydroxybutanoyl-[acyl-carrier protein] + NADP+ <=> Acetoacetyl-[acp] + NADPH + H+ (R04533, EC 1.1.1.100). Catalysed by 3-oxoacyl-[acyl-carrier protein] reductase: fabG (INP52_08810).
3) (3R)-3-Hydroxybutanoyl-[acyl-carrier protein] <=> But-2-enoyl-[acyl-carrier protein]. (3R)-3-Hydroxybutanoyl-[acyl-carrier protein] <=> But-2-enoyl-[acyl-carrier protein] + H2O (R04428, EC 4.2.1.59). Catalysed by 3-hydroxyacyl-[acyl-carrier-protein] dehydratase: fabZ (INP52_08795).
4) But-2-enoyl-[acyl-carrier protein] <=> Butyryl-[acp]. Butyryl-[acp] + NAD+ <=> But-2-enoyl-[acyl-carrier protein] + NADH + H+ (R04429, EC 1.3.1.9). Catalysed by enoyl-[acyl-carrier protein] reductase II: INP52_08820.
5) Butyryl-[acp] + Malonyl-[acyl-carrier protein] <=> 3-Oxohexanoyl-[acp]. Butyryl-[acp] + Malonyl-[acyl-carrier protein] <=> 3-Oxohexanoyl-[acp] + CO2 + Acyl-carrier protein (R04952, EC 2.3.1.179). Catalysed by 3-oxoacyl-[acyl-carrier-protein] synthase II: fabF.
6) 3-Oxohexanoyl-[acp] <=> (3R)-3-Hydroxyhexanoyl-[acyl-carrier protein]. (3R)-3-Hydroxyhexanoyl-[acyl-carrier protein] + NADP+ <=> 3-Oxohexanoyl-[acp] + NADPH + H+ (R04953, EC 1.1.1.100). Catalysed by 3-oxoacyl-[acyl-carrier protein] reductase: fabG.
7) (3R)-3-Hydroxyhexanoyl-[acyl-carrier protein] <=> trans-Hex-2-enoyl-[acp]. (3R)-3-Hydroxyhexanoyl-[acyl-carrier protein] <=> trans-Hex-2-enoyl-[acp] + H2O (R04954, EC 4.2.1.59). Catalysed by 3-hydroxyacyl-[acyl-carrier-protein] dehydratase: fabZ.
8) trans-Hex-2-enoyl-[acp] <=> Hexanoyl-[acp]. Hexanoyl-[acp] + NAD+ <=> trans-Hex-2-enoyl-[acp] + NADH + H+ (R04955, EC 1.3.1.9). Catalysed by enoyl-[acyl-carrier protein] reductase II: INP52_08820.
9) Hexanoyl-[acp] + Malonyl-[acyl-carrier protein] <=> 3-Oxooctanoyl-[acp]. Hexanoyl-[acp] + Malonyl-[acyl-carrier protein] <=> 3-Oxooctanoyl-[acp] + CO2 + Acyl-carrier protein (R04957, EC 2.3.1.179). Catalysed by 3-oxoacyl-[acyl-carrier-protein] synthase II: fabF.
10) 3-Oxooctanoyl-[acp] <=> (3R)-3-Hydroxyoctanoyl-[acyl-carrier protein]. (3R)-3-Hydroxyoctanoyl-[acyl-carrier protein] + NADP+ <=> 3-Oxooctanoyl-[acp] + NADPH + H+ (R04536, EC 1.1.1.100). Catalysed by 3-oxoacyl-[acyl-carrier protein] reductase: fabG.
11) (3R)-3-Hydroxyoctanoyl-[acyl-carrier protein] <=> trans-Oct-2-enoyl-[acp]. (3R)-3-Hydroxyoctanoyl-[acyl-carrier protein] <=> trans-Oct-2-enoyl-[acp] + H2O (R04537, EC 4.2.1.59). Catalysed by 3-hydroxyacyl-[acyl-carrier-protein] dehydratase: fabZ.
12) trans-Oct-2-enoyl-[acp] <=> Octanoyl-[acp]. Octanoyl-[acp] + NAD+ <=> trans-Oct-2-enoyl-[acp] + NADH + H+ (R04958, EC 1.3.1.9). Catalysed by enoyl-[acyl-carrier protein] reductase II: INP52_08820.
13) Octanoyl-[acp] + Malonyl-[acyl-carrier protein] <=> 3-Oxodecanoyl-[acp]. Octanoyl-[acp] + Malonyl-[acyl-carrier protein] <=> 3-Oxodecanoyl-[acp] + CO2 + Acyl-carrier protein (R04960, EC 2.3.1.179). Catalysed by 3-oxoacyl-[acyl-carrier-protein] synthase II: fabF.
14) 3-Oxodecanoyl-[acp] <=> (3R)-3-Hydroxydecanoyl-[acyl-carrier protein]. (3R)-3-Hydroxydecanoyl-[acyl-carrier protein] + NADP+ <=> 3-Oxodecanoyl-[acp] + NADPH (R04534, EC 1.1.1.100). Catalysed by 3-oxoacyl-[acyl-carrier protein] reductase: fabG.
15) (3R)-3-Hydroxydecanoyl-[acyl-carrier protein] <=> trans-Dec-2-enoyl-[acp]. (3R)-3-Hydroxydecanoyl-[acyl-carrier protein] <=> trans-Dec-2-enoyl-[acp] + H2O (R04535, EC 4.2.1.59). Catalysed by 3-hydroxyacyl-[acyl-carrier-protein] dehydratase: fabZ.
16) trans-Dec-2-enoyl-[acp] <=> Decanoyl-[acp]. Decanoyl-[acp] + NAD+ <=> trans-Dec-2-enoyl-[acp] + NADH + H+ (R04961, EC 1.3.1.9). Catalysed by enoyl-[acyl-carrier protein] reductase II: INP52_08820.
17) Decanoyl-[acp] + Malonyl-[acyl-carrier protein] <=> 3-Oxododecanoyl-[acp]. Decanoyl-[acp] + Malonyl-[acyl-carrier protein] <=> 3-Oxododecanoyl-[acp] + CO2 + Acyl-carrier protein (R04963, EC 2.3.1.179). Catalysed by 3-oxoacyl-[acyl-carrier-protein] synthase II: fabF.
18) 3-Oxododecanoyl-[acp] <=> (3R)-3-Hydroxydodecanoyl-[acyl-carrier protein]. (3R)-3-Hydroxydodecanoyl-[acyl-carrier protein] + NADP+ <=> 3-Oxododecanoyl-[acp] + NADPH + H+ (R04964, EC 1.1.1.100). Catalysed by 3-oxoacyl-[acyl-carrier protein] reductase: fabG.
19) (3R)-3-Hydroxydodecanoyl-[acyl-carrier protein] <=> trans-Dodec-2-enoyl-[acp]. (3R)-3-Hydroxydodecanoyl-[acyl-carrier protein] <=> trans-Dodec-2-enoyl-[acp] + H2O (R04965, EC 4.2.1.59). Catalysed by 3-hydroxyacyl-[acyl-carrier-protein] dehydratase: fabZ.
20) trans-Dodec-2-enoyl-[acp] <=> Dodecanoyl-[acyl-carrier protein]. Dodecanoyl-[acyl-carrier protein] + NAD+ <=> trans-Dodec-2-enoyl-[acp] + NADH + H+ (R04724, EC 1.3.1.9). Catalysed by enoyl-[acyl-carrier protein] reductase II: INP52_08820.
21) Dodecanoyl-[acyl-carrier protein] + Malonyl-[acyl-carrier protein] <=> 3-Oxotetradecanoyl-[acp]. Dodecanoyl-[acyl-carrier protein] + Malonyl-[acyl-carrier protein] <=> 3-Oxotetradecanoyl-[acp] + CO2 + Acyl-carrier protein (R04726, EC 2.3.1.179). Catalysed by 3-oxoacyl-[acyl-carrier-protein] synthase II: fabF.
22) 3-Oxotetradecanoyl-[acp] <=> (3R)-3-Hydroxytetradecanoyl-[acyl-carrier protein]. (3R)-3-Hydroxytetradecanoyl-[acyl-carrier protein] + NADP+ <=> 3-Oxotetradecanoyl-[acp] + NADPH + H+ (R04566, EC 1.1.1.100). Catalysed by 3-oxoacyl-[acyl-carrier protein] reductase: fabG.
23) (3R)-3-Hydroxytetradecanoyl-[acyl-carrier protein] <=> trans-Tetradec-2-enoyl-[acp]. (3R)-3-Hydroxytetradecanoyl-[acyl-carrier protein] <=> trans-Tetradec-2-enoyl-[acp] + H2O (R04568, EC 4.2.1.59). Catalysed by 3-hydroxyacyl-[acyl-carrier-protein] dehydratase: fabZ.
24) trans-Tetradec-2-enoyl-[acp] <=> Tetradecanoyl-[acp]. Tetradecanoyl-[acp] + NAD+ <=> trans-Tetradec-2-enoyl-[acp] + NADH + H+ (R04966, EC 1.3.1.9). Catalysed by enoyl-[acyl-carrier protein] reductase II: INP52_08820.
25) Tetradecanoyl-[acp] + Malonyl-[acyl-carrier protein] <=> 3-Oxohexadecanoyl-[acp]. Tetradecanoyl-[acp] + Malonyl-[acyl-carrier protein] <=> 3-Oxohexadecanoyl-[acp] + CO2 + Acyl-carrier protein (R04968, EC 2.3.1.179). Catalysed by 3-oxoacyl-[acyl-carrier-protein] synthase II: fabF.
26) 3-Oxohexadecanoyl-[acp] <=> (3R)-3-Hydroxypalmitoyl-[acyl-carrier protein]. (3R)-3-Hydroxypalmitoyl-[acyl-carrier protein] + NADP+ <=> 3-Oxohexadecanoyl-[acp] + NADPH + H+ (R04543, EC 1.1.1.100). Catalysed by 3-oxoacyl-[acyl-carrier protein] reductase: fabG.
27) (3R)-3-Hydroxypalmitoyl-[acyl-carrier protein] <=> trans-Hexadec-2-enoyl-[acp]. (3R)-3-Hydroxypalmitoyl-[acyl-carrier protein] <=> trans-Hexadec-2-enoyl-[acp] + H2O (R04544, EC 4.2.1.59). Catalysed by 3-hydroxyacyl-[acyl-carrier-protein] dehydratase: fabZ.
28) trans-Hexadec-2-enoyl-[acp] <=> Hexadecanoyl-[acp]. Hexadecanoyl-[acp] + NAD+ <=> trans-Hexadec-2-enoyl-[acp] + NADH + H+ (R04969, EC 1.3.1.9). Catalysed by enoyl-[acyl-carrier protein] reductase II: INP52_08820.

## Valine/isoleucine biosynthesis, pyruvate => valine / 2-oxobutanoate => isoleucine (module M00019, complete in this genome)
1) Pyruvate <=> (S)-2-Acetolactate. (S)-2-Acetolactate + CO2 <=> 2 Pyruvate (R00226, EC 2.2.1.6). Catalysed by acetolactate synthase I/II/III large subunit: ilvB (INP52_06100); acetolactate synthase I/III small subunit: ilvN (INP52_06105).
2) (S)-2-Acetolactate <=> 3-Hydroxy-3-methyl-2-oxobutanoic acid (R05071, EC 1.1.1.86). Catalysed by ketol-acid reductoisomerase: ilvC (INP52_06110).
3) 3-Hydroxy-3-methyl-2-oxobutanoic acid => (R)-2,3-Dihydroxy-3-methylbutanoate. (R)-2,3-Dihydroxy-3-methylbutanoate + NADP+ <=> 3-Hydroxy-3-methyl-2-oxobutanoic acid + NADPH + H+ (R04440, EC 1.1.1.86). Catalysed by ketol-acid reductoisomerase: ilvC.
Alternative to steps 2-3: (S)-2-Acetolactate => (R)-2,3-Dihydroxy-3-methylbutanoate. (R)-2,3-Dihydroxy-3-methylbutanoate + NADP+ <=> (S)-2-Acetolactate + NADPH + H+ (R04439, EC 1.1.1.86). Catalysed by ketol-acid reductoisomerase: ilvC.
4) (R)-2,3-Dihydroxy-3-methylbutanoate <=> 3-Methyl-2-oxobutanoic acid. (R)-2,3-Dihydroxy-3-methylbutanoate <=> 3-Methyl-2-oxobutanoic acid + H2O (R04441, EC 4.2.1.9). Catalysed by dihydroxy-acid dehydratase: ilvD (INP52_06095).
5) 3-Methyl-2-oxobutanoic acid <=> L-Valine. L-Valine + 2-Oxoglutarate <=> 3-Methyl-2-oxobutanoic acid + L-Glutamate (R01214, EC 2.6.1.42). Catalysed by branched-chain amino acid aminotransferase: INP52_02540.
6) New starting compound: 2-Oxobutanoate <=> (S)-2-Aceto-2-hydroxybutanoate. Pyruvate + 2-Oxobutanoate <=> (S)-2-Aceto-2-hydroxybutanoate + CO2 (R08648, EC 2.2.1.6). Catalysed by acetolactate synthase I/II/III large subunit: ilvB; acetolactate synthase I/III small subunit: ilvN.
7) (S)-2-Aceto-2-hydroxybutanoate <=> (R)-3-Hydroxy-3-methyl-2-oxopentanoate (R05069, EC 1.1.1.86). Catalysed by ketol-acid reductoisomerase: ilvC.
8) (R)-3-Hydroxy-3-methyl-2-oxopentanoate => (R)-2,3-Dihydroxy-3-methylpentanoate. (R)-2,3-Dihydroxy-3-methylpentanoate + NADP+ <=> (R)-3-Hydroxy-3-methyl-2-oxopentanoate + NADPH + H+ (R05068, EC 1.1.1.86). Catalysed by ketol-acid reductoisomerase: ilvC.
9) (R)-2,3-Dihydroxy-3-methylpentanoate <=> (S)-3-Methyl-2-oxopentanoic acid. (R)-2,3-Dihydroxy-3-methylpentanoate <=> (S)-3-Methyl-2-oxopentanoic acid + H2O (R05070, EC 4.2.1.9). Catalysed by dihydroxy-acid dehydratase: ilvD.
10) (S)-3-Methyl-2-oxopentanoic acid <=> L-Isoleucine. L-Isoleucine + 2-Oxoglutarate <=> (S)-3-Methyl-2-oxopentanoic acid + L-Glutamate (R02199, EC 2.6.1.42). Catalysed by branched-chain amino acid aminotransferase: INP52_02540.

## Glycolysis (Embden-Meyerhof pathway), glucose => pyruvate (module M00001, complete in this genome)
1) alpha-D-Glucose <=> alpha-D-Glucose 6-phosphate. ATP + alpha-D-Glucose <=> ADP + alpha-D-Glucose 6-phosphate (R01786, EC 2.7.1.2). Catalysed by glucokinase: INP52_01750, INP52_03540.
2) alpha-D-Glucose 6-phosphate <=> D-Fructose 6-phosphate (R13199, EC 5.3.1.9). Catalysed by glucose-6-phosphate isomerase: pgi (INP52_09420).
3) D-Fructose 6-phosphate <=> D-Fructose 1,6-bisphosphate. ATP + D-Fructose 6-phosphate <=> ADP + D-Fructose 1,6-bisphosphate (R00756, EC 2.7.1.11). Catalysed by ATP-dependent phosphofructokinase / diphosphate-dependent phosphofructokinase: INP52_07000, INP52_08295.
4) D-Fructose 1,6-bisphosphate <=> Glycerone phosphate + D-Glyceraldehyde 3-phosphate (R01068, EC 4.1.2.13). Catalysed by fructose-bisphosphate aldolase, class I: INP52_08365; fructose-bisphosphate aldolase, class II: INP52_00960, INP52_03175, INP52_06800, fba (INP52_07690), INP52_07970.
5) Glycerone phosphate <=> D-Glyceraldehyde 3-phosphate. D-Glyceraldehyde 3-phosphate <=> Glycerone phosphate (R01015, EC 5.3.1.1). Catalysed by triosephosphate isomerase (TIM): INP52_03145, INP52_03580.
6) D-Glyceraldehyde 3-phosphate <=> 3-Phospho-D-glyceroyl phosphate. D-Glyceraldehyde 3-phosphate + Orthophosphate + NAD+ <=> 3-Phospho-D-glyceroyl phosphate + NADH + H+ (R01061, EC 1.2.1.12). Catalysed by glyceraldehyde 3-phosphate dehydrogenase (phosphorylating): gap (INP52_03570).
7) 3-Phospho-D-glyceroyl phosphate <=> 3-Phospho-D-glycerate. ATP + 3-Phospho-D-glycerate <=> ADP + 3-Phospho-D-glyceroyl phosphate (R01512, EC 2.7.2.3). Catalysed by phosphoglycerate kinase: INP52_03575.
8) 3-Phospho-D-glycerate <=> 2-Phospho-D-glycerate. 2-Phospho-D-glycerate <=> 3-Phospho-D-glycerate (R01518, EC 5.4.2.11). Catalysed by 2,3-bisphosphoglycerate-dependent phosphoglycerate mutase: gpmA (INP52_03090); 2,3-bisphosphoglycerate-dependent phosphoglycerate mutase: INP52_05165.
9) 2-Phospho-D-glycerate <=> Phosphoenolpyruvate. 2-Phospho-D-glycerate <=> Phosphoenolpyruvate + H2O (R00658, EC 4.2.1.11). Catalysed by enolase 1/2/3: eno (INP52_08290).
10) Phosphoenolpyruvate <=> Pyruvate. ATP + Pyruvate <=> ADP + Phosphoenolpyruvate (R00200, EC 2.7.1.40). Catalysed by pyruvate kinase: pyk (INP52_01930).

## Gluconeogenesis, oxaloacetate => fructose-6P (module M00003, complete in this genome)
1) Oxaloacetate <=> Phosphoenolpyruvate. ATP + Oxaloacetate <=> ADP + Phosphoenolpyruvate + CO2 (R00341, EC 4.1.1.49). Catalysed by phosphoenolpyruvate carboxykinase (ATP): pckA (INP52_05630).
2) Phosphoenolpyruvate <=> 2-Phospho-D-glycerate. Reaction R00658 (eno), as in step 9 of module M00001.
3) 2-Phospho-D-glycerate <=> 3-Phospho-D-glycerate. Reaction R01518 (gpmA, INP52_05165), as in step 8 of module M00001.
4) 3-Phospho-D-glycerate <=> 3-Phospho-D-glyceroyl phosphate. Reaction R01512 (INP52_03575), as in step 7 of module M00001.
5) 3-Phospho-D-glyceroyl phosphate <=> D-Glyceraldehyde 3-phosphate. Reaction R01061 (gap), as in step 6 of module M00001.
6) D-Glyceraldehyde 3-phosphate <=> Glycerone phosphate. Reaction R01015 (INP52_03145, INP52_03580), as in step 5 of module M00001.
7) Glycerone phosphate + D-Glyceraldehyde 3-phosphate <=> D-Fructose 1,6-bisphosphate. Reaction R01068 (INP52_08365, INP52_00960, INP52_03175, INP52_06800, fba, INP52_07970), as in step 4 of module M00001.
8) D-Fructose 1,6-bisphosphate <=> D-Fructose 6-phosphate. D-Fructose 1,6-bisphosphate + H2O <=> D-Fructose 6-phosphate + Orthophosphate (R00762, EC 3.1.3.11). Catalysed by fructose-1,6-bisphosphatase III: INP52_04355.

## Citrate cycle, first carbon oxidation, oxaloacetate => 2-oxoglutarate (module M00010, complete in this genome)
1) Oxaloacetate + Acetyl-CoA <=> Citrate. Citrate + CoA <=> Acetyl-CoA + H2O + Oxaloacetate (R00351, EC 2.3.3.1, 2.3.3.5). Catalysed by citrate synthase: INP52_02105.
2) Citrate <=> Isocitrate. Citrate <=> cis-Aconitate + H2O (R01325, EC 4.2.1.3). Catalysed by aconitate hydratase: acnA (INP52_05475). Then: Isocitrate <=> cis-Aconitate + H2O (R01900, EC 4.2.1.3). Catalysed by aconitate hydratase: acnA. Alternatively: Citrate <=> Isocitrate (R01324, EC 4.2.1.3). Catalysed by aconitate hydratase: acnA.
3) Isocitrate <=> 2-Oxoglutarate. Isocitrate + NADP+ <=> Oxalosuccinate + NADPH + H+ (R01899, EC 1.1.1.42). Catalysed by isocitrate dehydrogenase: INP52_08255. Then: Oxalosuccinate <=> 2-Oxoglutarate + CO2 (R00268, EC 1.1.1.42). Catalysed by isocitrate dehydrogenase: INP52_08255. Alternatively: Isocitrate + NADP+ <=> 2-Oxoglutarate + CO2 + NADPH + H+ (R00267, EC 1.1.1.42). Catalysed by isocitrate dehydrogenase: INP52_08255.

## UDP-MurNAc biosynthesis, Fru-6P => UDP-MurNAc (module M00995, complete in this genome)
1) D-Fructose 6-phosphate <=> D-Glucosamine 6-phosphate. L-Glutamine + D-Fructose 6-phosphate <=> L-Glutamate + D-Glucosamine 6-phosphate (R00768, EC 2.6.1.16). Catalysed by glutamine---fructose-6-phosphate transaminase (isomerizing): glmS (INP52_01440).
2) D-Glucosamine 6-phosphate <=> alpha-D-Glucosamine 1-phosphate. alpha-D-Glucosamine 1-phosphate <=> D-Glucosamine 6-phosphate (R02060, EC 5.4.2.10). Catalysed by phosphoglucosamine mutase: glmM (INP52_01435).
3) alpha-D-Glucosamine 1-phosphate <=> N-Acetyl-alpha-D-glucosamine 1-phosphate. Acetyl-CoA + alpha-D-Glucosamine 1-phosphate <=> CoA + N-Acetyl-alpha-D-glucosamine 1-phosphate (R05332, EC 2.3.1.157). Catalysed by bifunctional UDP-N-acetylglucosamine pyrophosphorylase / glucosamine-1-phosphate N-acetyltransferase: glmU (INP52_01525).
4) N-Acetyl-alpha-D-glucosamine 1-phosphate <=> UDP-N-acetyl-alpha-D-glucosamine. UTP + N-Acetyl-alpha-D-glucosamine 1-phosphate <=> Diphosphate + UDP-N-acetyl-alpha-D-glucosamine (R00416, EC 2.7.7.23). Catalysed by bifunctional UDP-N-acetylglucosamine pyrophosphorylase / glucosamine-1-phosphate N-acetyltransferase: glmU.
5) UDP-N-acetyl-alpha-D-glucosamine <=> UDP-N-acetyl-3-(1-carboxyvinyl)-D-glucosamine. Phosphoenolpyruvate + UDP-N-acetyl-alpha-D-glucosamine <=> UDP-N-acetyl-3-(1-carboxyvinyl)-D-glucosamine + Orthophosphate (R00660, EC 2.5.1.7). Catalysed by UDP-N-acetylglucosamine 1-carboxyvinyltransferase: murA (INP52_00670).
6) UDP-N-acetyl-3-(1-carboxyvinyl)-D-glucosamine <=> UDP-N-acetylmuramate. UDP-N-acetylmuramate + NAD+ <=> UDP-N-acetyl-3-(1-carboxyvinyl)-D-glucosamine + NADH + H+ (R03191, EC 1.3.1.98). Catalysed by UDP-N-acetylmuramate dehydrogenase: murB (INP52_01605), murB (INP52_06510). Alternatively: UDP-N-acetylmuramate + NADP+ <=> UDP-N-acetyl-3-(1-carboxyvinyl)-D-glucosamine + NADPH + H+ (R03192, EC 1.3.1.98). Catalysed by UDP-N-acetylmuramate dehydrogenase: murB.

## Threonine biosynthesis, aspartate => homoserine => threonine (module M00018, complete in this genome)
1) L-Aspartate <=> 4-Phospho-L-aspartate. ATP + L-Aspartate <=> ADP + 4-Phospho-L-aspartate (R00480, EC 2.7.2.4). Catalysed by aspartate kinase: INP52_05990.
2) 4-Phospho-L-aspartate <=> L-Aspartate 4-semialdehyde. L-Aspartate 4-semialdehyde + Orthophosphate + NADP+ <=> 4-Phospho-L-aspartate + NADPH + H+ (R02291, EC 1.2.1.11). Catalysed by aspartate-semialdehyde dehydrogenase: INP52_05985.
3) L-Aspartate 4-semialdehyde <=> L-Homoserine. L-Homoserine + NAD+ <=> L-Aspartate 4-semialdehyde + NADH + H+ (R01773, EC 1.1.1.3). Catalysed by homoserine dehydrogenase: INP52_05995. Alternatively: L-Homoserine + NADP+ <=> L-Aspartate 4-semialdehyde + NADPH + H+ (R01775, EC 1.1.1.3). Catalysed by homoserine dehydrogenase: INP52_05995.
4) L-Homoserine <=> O-Phospho-L-homoserine. ATP + L-Homoserine <=> ADP + O-Phospho-L-homoserine (R01771, EC 2.7.1.39). Catalysed by homoserine kinase: thrB (INP52_06005).
5) O-Phospho-L-homoserine <=> L-Threonine. O-Phospho-L-homoserine + H2O <=> L-Threonine + Orthophosphate (R01466, EC 4.2.3.1). Catalysed by threonine synthase: INP52_06000.

## Ornithine biosynthesis, glutamate => ornithine (module M00028, complete in this genome)
1) L-Glutamate <=> N-Acetyl-L-glutamate. Acetyl-CoA + L-Glutamate <=> CoA + N-Acetyl-L-glutamate (R00259, EC 2.3.1.1). Catalysed by glutamate N-acetyltransferase / amino-acid N-acetyltransferase: argJ (INP52_06740).
2) N-Acetyl-L-glutamate <=> N-Acetyl-L-glutamate 5-phosphate. ATP + N-Acetyl-L-glutamate <=> ADP + N-Acetyl-L-glutamate 5-phosphate (R02649, EC 2.7.2.8). Catalysed by acetylglutamate kinase: argB (INP52_06735).
3) N-Acetyl-L-glutamate 5-phosphate <=> N-Acetyl-L-glutamate 5-semialdehyde. N-Acetyl-L-glutamate 5-semialdehyde + Orthophosphate + NADP+ <=> N-Acetyl-L-glutamate 5-phosphate + NADPH + H+ (R03443, EC 1.2.1.38). Catalysed by N-acetyl-gamma-glutamyl-phosphate reductase: INP52_06745.
4) N-Acetyl-L-glutamate 5-semialdehyde <=> N-Acetylornithine. N-Acetylornithine + 2-Oxoglutarate <=> N-Acetyl-L-glutamate 5-semialdehyde + L-Glutamate (R02283, EC 2.6.1.11). Catalysed by acetylornithine/N-succinyldiaminopimelate aminotransferase: INP52_06730.
5) N-Acetylornithine <=> L-Ornithine. N-Acetylornithine + L-Glutamate <=> L-Ornithine + N-Acetyl-L-glutamate (R02282, EC 2.3.1.35). Catalysed by glutamate N-acetyltransferase / amino-acid N-acetyltransferase: argJ.

## NAD biosynthesis, aspartate => quinolinate => NAD (module M00115, complete in this genome)
1) L-Aspartate <=> Iminoaspartate. L-Aspartate + Oxygen <=> Iminoaspartate + Hydrogen peroxide (R00481, EC 1.4.3.16). Catalysed by L-aspartate oxidase: INP52_07935.
2) Iminoaspartate <=> Quinolinate. Quinolinate + 2 H2O + Orthophosphate <=> Iminoaspartate + Glycerone phosphate (R04292, EC 2.5.1.72). Catalysed by quinolinate synthase: nadA (INP52_07940).
3) Quinolinate <=> Nicotinate D-ribonucleotide. Nicotinate D-ribonucleotide + Diphosphate + CO2 <=> Quinolinate + 5-Phospho-alpha-D-ribose 1-diphosphate (R03348, EC 2.4.2.19). Catalysed by nicotinate-nucleotide pyrophosphorylase (carboxylating): nadC (INP52_07930).
4) Nicotinate D-ribonucleotide <=> Deamino-NAD+. ATP + Nicotinate D-ribonucleotide <=> Diphosphate + Deamino-NAD+ (R03005, EC 2.7.7.18). Catalysed by nicotinate-nucleotide adenylyltransferase: INP52_05400.
5) Deamino-NAD+ <=> NAD+. ATP + Deamino-NAD+ + L-Glutamine + H2O <=> AMP + Diphosphate + NAD+ + L-Glutamate (R00257, EC 6.3.5.1). Catalysed by NAD+ synthase (glutamine-hydrolysing): INP52_01490, INP52_06850.

## Pentose phosphate pathway, non-oxidative phase, fructose-6P => ribose-5P (module M00007, complete in this genome)
1) D-Fructose 6-phosphate + D-Glyceraldehyde 3-phosphate <=> D-Erythrose 4-phosphate + D-Xylulose 5-phosphate (R01067, EC 2.2.1.1). Catalysed by transketolase: INP52_00795, INP52_00800.
2) D-Erythrose 4-phosphate + D-Fructose 6-phosphate <=> Sedoheptulose 7-phosphate + D-Glyceraldehyde 3-phosphate. Sedoheptulose 7-phosphate + D-Glyceraldehyde 3-phosphate <=> D-Erythrose 4-phosphate + D-Fructose 6-phosphate (R08575, EC 2.2.1.2). Catalysed by transaldolase: INP52_00790.
3) Sedoheptulose 7-phosphate + D-Glyceraldehyde 3-phosphate <=> D-Ribose 5-phosphate + D-Xylulose 5-phosphate (R01641, EC 2.2.1.1). Catalysed by transketolase: INP52_00795, INP52_00800.
4) D-Xylulose 5-phosphate <=> D-Ribulose 5-phosphate. D-Ribulose 5-phosphate <=> D-Xylulose 5-phosphate (R01529, EC 5.1.3.1). Catalysed by ribulose-phosphate 3-epimerase: rpe (INP52_05135), INP52_08530.
5) D-Ribulose 5-phosphate <=> D-Ribose 5-phosphate. D-Ribose 5-phosphate <=> D-Ribulose 5-phosphate (R01056, EC 5.3.1.6). Catalysed by ribose 5-phosphate isomerase B: rpiB (INP52_00610).

## Coenzyme A biosynthesis, pantothenate => CoA (module M00120, complete in this genome)
1) Pantothenate <=> D-4'-Phosphopantothenate. ATP + Pantothenate <=> ADP + D-4'-Phosphopantothenate (R03018, EC 2.7.1.33). Catalysed by type III pantothenate kinase: INP52_00580, INP52_01155.
2) D-4'-Phosphopantothenate <=> (R)-4'-Phosphopantothenoyl-L-cysteine. CTP + D-4'-Phosphopantothenate + L-Cysteine <=> CMP + Diphosphate + (R)-4'-Phosphopantothenoyl-L-cysteine (R04231, EC 6.3.2.5). Catalysed by phosphopantothenoylcysteine decarboxylase / phosphopantothenate---cysteine ligase: coaBC (INP52_05120).
3) (R)-4'-Phosphopantothenoyl-L-cysteine <=> Pantetheine 4'-phosphate. (R)-4'-Phosphopantothenoyl-L-cysteine <=> Pantetheine 4'-phosphate + CO2 (R03269, EC 4.1.1.36). Catalysed by phosphopantothenoylcysteine decarboxylase / phosphopantothenate---cysteine ligase: coaBC.
4) Pantetheine 4'-phosphate <=> Dephospho-CoA. ATP + Pantetheine 4'-phosphate <=> Diphosphate + Dephospho-CoA (R03035, EC 2.7.7.3). Catalysed by pantetheine-phosphate adenylyltransferase: coaD (INP52_04285).
5) Dephospho-CoA <=> CoA. ATP + Dephospho-CoA <=> ADP + CoA (R00130, EC 2.7.1.24). Catalysed by dephospho-CoA kinase: coaE (INP52_03370).

## Galactose degradation, Leloir pathway, galactose => alpha-D-glucose-1P (module M00632, complete in this genome)
1) D-Galactose <=> alpha-D-Galactose (R10619, EC 5.1.3.3). Catalysed by aldose 1-epimerase: INP52_01250.
2) alpha-D-Galactose <=> alpha-D-Galactose 1-phosphate. ATP + alpha-D-Galactose <=> ADP + alpha-D-Galactose 1-phosphate (R01092, EC 2.7.1.6). Catalysed by galactokinase: INP52_02590.
3) alpha-D-Galactose 1-phosphate + UDP-glucose <=> UDP-alpha-D-galactose + D-Glucose 1-phosphate. UDP-glucose + alpha-D-Galactose 1-phosphate <=> D-Glucose 1-phosphate + UDP-alpha-D-galactose (R00955, EC 2.7.7.12). Catalysed by UDPglucose--hexose-1-phosphate uridylyltransferase: INP52_02585.
4) UDP-alpha-D-galactose <=> UDP-glucose. UDP-glucose <=> UDP-alpha-D-galactose (R00291, EC 5.1.3.2). Catalysed by UDP-glucose 4-epimerase: galE (INP52_01565).

## Leucine biosynthesis, 2-oxoisovalerate => 2-oxoisocaproate (module M00432, complete in this genome)
1) 3-Methyl-2-oxobutanoic acid + Acetyl-CoA <=> alpha-Isopropylmalate. alpha-Isopropylmalate + CoA <=> Acetyl-CoA + 3-Methyl-2-oxobutanoic acid + H2O (R01213, EC 2.3.3.13). Catalysed by 2-isopropylmalate synthase: INP52_07895.
2) alpha-Isopropylmalate => (2R,3S)-3-Isopropylmalate. alpha-Isopropylmalate <=> 2-Isopropylmaleate + H2O (R03968, EC 4.2.1.33). Catalysed by 3-isopropylmalate/(R)-2-methylmalate dehydratase large subunit: leuC (INP52_07890); 3-isopropylmalate/(R)-2-methylmalate dehydratase small subunit: INP52_07885. Then: (2R,3S)-3-Isopropylmalate <=> 2-Isopropylmaleate + H2O (R04001, EC 4.2.1.33). Catalysed by 3-isopropylmalate/(R)-2-methylmalate dehydratase large subunit: leuC; 3-isopropylmalate/(R)-2-methylmalate dehydratase small subunit: INP52_07885.
3) (2R,3S)-3-Isopropylmalate <=> 4-Methyl-2-oxopentanoate. (2R,3S)-3-Isopropylmalate + NAD+ <=> (2S)-2-Isopropyl-3-oxosuccinate + NADH + H+ (R04426, EC 1.1.1.85). Catalysed by 3-isopropylmalate dehydrogenase: leuB (INP52_07880). Then: 4-Methyl-2-oxopentanoate + CO2 <=> (2S)-2-Isopropyl-3-oxosuccinate (R01652). Non-enzymatic.

## dTDP-L-Rha biosynthesis, Glc-1P => dTDP-L-Rha (module M00793, complete in this genome)
1) D-Glucose 1-phosphate <=> dTDP-glucose. dTTP + D-Glucose 1-phosphate <=> Diphosphate + dTDP-glucose (R02328, EC 2.7.7.24). Catalysed by glucose-1-phosphate thymidylyltransferase: rfbA (INP52_04190).
2) dTDP-glucose <=> dTDP-4-oxo-6-deoxy-D-glucose. dTDP-glucose <=> dTDP-4-oxo-6-deoxy-D-glucose + H2O (R06513, EC 4.2.1.46). Catalysed by dTDP-glucose 4,6-dehydratase: rfbB (INP52_04195).
3) dTDP-4-oxo-6-deoxy-D-glucose <=> dTDP-4-dehydro-beta-L-rhamnose (R06514, EC 5.1.3.13). Catalysed by dTDP-4-dehydrorhamnose 3,5-epimerase/reductase: INP52_04200.
4) dTDP-4-dehydro-beta-L-rhamnose <=> dTDP-L-rhamnose. dTDP-L-rhamnose + NADP+ <=> dTDP-4-dehydro-beta-L-rhamnose + NADPH + H+ (R02777, EC 1.1.1.133). Catalysed by dTDP-4-dehydrorhamnose reductase: INP52_08570; dTDP-4-dehydrorhamnose 3,5-epimerase/reductase: INP52_04200.

## Glycogen biosynthesis, glucose-1P => glycogen/starch (module M00854, complete in this genome)
1) D-Glucose 1-phosphate <=> UDP-glucose. UTP + D-Glucose 1-phosphate <=> Diphosphate + UDP-glucose (R00289, EC 2.7.7.9). Catalysed by UTP--glucose-1-phosphate uridylyltransferase: INP52_00680.
2) UDP-glucose <=> Amylose. Reaction R00292.
3) From the substrate of step 1: D-Glucose 1-phosphate <=> ADP-glucose. ATP + D-Glucose 1-phosphate <=> Diphosphate + ADP-glucose (R00948, EC 2.7.7.27). Catalysed by glucose-1-phosphate adenylyltransferase: glgD (INP52_09315), INP52_09320.
4) ADP-glucose <=> Amylose. ADP-glucose + Amylose <=> ADP + Amylose (R02421, EC 2.4.1.21). Catalysed by starch synthase: glgA (INP52_09310).
5) Amylose <=> Starch (R02110, EC 2.4.1.18). Catalysed by 1,4-alpha-glucan branching enzyme: glgB (INP52_09330).

## Thiamine salvage pathway, HMP/HET => TMP (module M00899, complete in this genome)
1) 5-(2-Hydroxyethyl)-4-methylthiazole <=> 4-Methyl-5-(2-phosphooxyethyl)thiazole. ATP + 5-(2-Hydroxyethyl)-4-methylthiazole <=> ADP + 4-Methyl-5-(2-phosphooxyethyl)thiazole (R04448, EC 2.7.1.50). Catalysed by hydroxyethylthiazole kinase: thiM (INP52_04555).
2) New starting compound: 4-Amino-5-hydroxymethyl-2-methylpyrimidine <=> 4-Amino-2-methyl-5-(phosphooxymethyl)pyrimidine. ATP + 4-Amino-5-hydroxymethyl-2-methylpyrimidine <=> ADP + 4-Amino-2-methyl-5-(phosphooxymethyl)pyrimidine (R03471, EC 2.7.1.49). Catalysed by hydroxymethylpyrimidine/phosphomethylpyrimidine kinase: thiD (INP52_04565).
3) 4-Amino-2-methyl-5-(phosphooxymethyl)pyrimidine <=> 4-Amino-5-hydroxymethyl-2-methylpyrimidine diphosphate. ATP + 4-Amino-2-methyl-5-(phosphooxymethyl)pyrimidine <=> ADP + 4-Amino-5-hydroxymethyl-2-methylpyrimidine diphosphate (R04509, EC 2.7.4.7). Catalysed by hydroxymethylpyrimidine/phosphomethylpyrimidine kinase: thiD.
4) 4-Amino-5-hydroxymethyl-2-methylpyrimidine diphosphate + 4-Methyl-5-(2-phosphooxyethyl)thiazole <=> Thiamin monophosphate. 4-Amino-5-hydroxymethyl-2-methylpyrimidine diphosphate + 4-Methyl-5-(2-phosphooxyethyl)thiazole <=> Diphosphate + Thiamin monophosphate (R03223, EC 2.5.1.3). Catalysed by thiamine-phosphate pyrophosphorylase: thiE (INP52_04560).

## Proline biosynthesis, glutamate => proline (module M00015, complete in this genome)
1) L-Glutamate <=> L-Glutamyl 5-phosphate. ATP + L-Glutamate <=> ADP + L-Glutamyl 5-phosphate (R00239, EC 2.7.2.11). Catalysed by glutamate 5-kinase: proB (INP52_05410).
2) L-Glutamyl 5-phosphate <=> L-Glutamate 5-semialdehyde. L-Glutamate 5-semialdehyde + Orthophosphate + NADP+ <=> L-Glutamyl 5-phosphate + NADPH + H+ (R03313, EC 1.2.1.41). Catalysed by glutamate-5-semialdehyde dehydrogenase: INP52_05405.
3) L-Glutamate 5-semialdehyde <=> (S)-1-Pyrroline-5-carboxylate. L-Glutamate 5-semialdehyde <=> (S)-1-Pyrroline-5-carboxylate + H2O (R03314). Non-enzymatic.
4) (S)-1-Pyrroline-5-carboxylate <=> L-Proline. L-Proline + NADP+ <=> (S)-1-Pyrroline-5-carboxylate + NADPH + H+ (R01251, EC 1.5.1.2). Catalysed by pyrroline-5-carboxylate reductase: proC (INP52_06480).

## Arginine biosynthesis, ornithine => arginine (module M00844, complete in this genome)
1) Carbamoyl phosphate + L-Ornithine <=> L-Citrulline. Carbamoyl phosphate + L-Ornithine <=> Orthophosphate + L-Citrulline (R01398, EC 2.1.3.3). Catalysed by ornithine carbamoyltransferase: argF (INP52_05550), argF (INP52_08375).
2) L-Citrulline + L-Aspartate <=> N-(L-Arginino)succinate. ATP + L-Citrulline + L-Aspartate <=> AMP + Diphosphate + N-(L-Arginino)succinate (R01954, EC 6.3.4.5). Catalysed by argininosuccinate synthase: INP52_09725.
3) N-(L-Arginino)succinate <=> L-Arginine + Fumarate. N-(L-Arginino)succinate <=> Fumarate + L-Arginine (R01086, EC 4.3.2.1). Catalysed by argininosuccinate lyase: argH (INP52_09720).

## Cysteine biosynthesis, serine => cysteine (module M00021, complete in this genome)
1) L-Serine <=> O-Acetyl-L-serine. L-Serine + Acetyl-CoA <=> O-Acetyl-L-serine + CoA (R00586, EC 2.3.1.30). Catalysed by serine O-acetyltransferase: cysE (INP52_08125).
2) O-Acetyl-L-serine + Hydrogen sulfide <=> L-Cysteine. O-Acetyl-L-serine + Hydrogen sulfide <=> L-Cysteine + Acetate (R00897, EC 2.5.1.47). Catalysed by cysteine synthase: cysK (INP52_08120).

## Phosphate acetyltransferase-acetate kinase pathway, acetyl-CoA => acetate (module M00579, complete in this genome)
1) Acetyl-CoA <=> Acetyl phosphate. Acetyl-CoA + Orthophosphate <=> CoA + Acetyl phosphate (R00230, EC 2.3.1.8). Catalysed by phosphate acetyltransferase: pta (INP52_05625), INP52_07015.
2) Acetyl phosphate <=> Acetate. ATP + Acetate <=> ADP + Acetyl phosphate (R00315, EC 2.7.2.1). Catalysed by acetate kinase: INP52_05695.

## De novo purine biosynthesis, PRPP + glutamine => IMP (module M00048, partly present)
1) 5-Phospho-alpha-D-ribose 1-diphosphate + L-Glutamine <=> 5-Phosphoribosylamine. 5-Phosphoribosylamine + Diphosphate + L-Glutamate <=> L-Glutamine + 5-Phospho-alpha-D-ribose 1-diphosphate + H2O (R01072, EC 2.4.2.14). Catalysed by amidophosphoribosyltransferase: INP52_00185.
2) 5-Phosphoribosylamine <=> 5'-Phosphoribosylglycinamide. ATP + 5-Phosphoribosylamine + Glycine <=> ADP + Orthophosphate + 5'-Phosphoribosylglycinamide (R04144, EC 6.3.4.13). Catalysed by phosphoribosylamine---glycine ligase: purD (INP52_00135).
3) 5'-Phosphoribosylglycinamide <=> 5'-Phosphoribosyl-N-formylglycinamide. 10-Formyltetrahydrofolate + 5'-Phosphoribosylglycinamide <=> Tetrahydrofolate + 5'-Phosphoribosyl-N-formylglycinamide (R04325, EC 2.1.2.2). Catalysed by phosphoribosylglycinamide formyltransferase 1: INP52_00195.
4) 5'-Phosphoribosyl-N-formylglycinamide <=> 2-(Formamido)-N1-(5'-phosphoribosyl)acetamidine. ATP + 5'-Phosphoribosyl-N-formylglycinamide + L-Glutamine + H2O <=> ADP + Orthophosphate + 2-(Formamido)-N1-(5'-phosphoribosyl)acetamidine + L-Glutamate (R04463, EC 6.3.5.3). Catalysed by phosphoribosylformylglycinamidine synthase: INP52_01585.
5) 2-(Formamido)-N1-(5'-phosphoribosyl)acetamidine <=> Aminoimidazole ribotide. ATP + 2-(Formamido)-N1-(5'-phosphoribosyl)acetamidine <=> ADP + Orthophosphate + Aminoimidazole ribotide (R04208, EC 6.3.3.1). Catalysed by phosphoribosylformylglycinamidine cyclo-ligase: INP52_00190.
6) Aminoimidazole ribotide <=> 5-Carboxyamino-1-(5-phospho-D-ribosyl)imidazole. Reaction R07404.
7) 5-Carboxyamino-1-(5-phospho-D-ribosyl)imidazole <=> 1-(5-Phospho-D-ribosyl)-5-amino-4-imidazolecarboxylate (R07405, EC 5.4.99.18). Catalysed by 5-(carboxyamino)imidazole ribonucleotide mutase: purE (INP52_00175).
8) 1-(5-Phospho-D-ribosyl)-5-amino-4-imidazolecarboxylate <=> 1-(5'-Phosphoribosyl)-5-amino-4-(N-succinocarboxamide)-imidazole. ATP + 1-(5-Phospho-D-ribosyl)-5-amino-4-imidazolecarboxylate + L-Aspartate <=> ADP + Orthophosphate + 1-(5'-Phosphoribosyl)-5-amino-4-(N-succinocarboxamide)-imidazole (R04591, EC 6.3.2.6). Catalysed by phosphoribosylaminoimidazole-succinocarboxamide synthase: INP52_09690.
9) 1-(5'-Phosphoribosyl)-5-amino-4-(N-succinocarboxamide)-imidazole <=> 1-(5'-Phosphoribosyl)-5-amino-4-imidazolecarboxamide. 1-(5'-Phosphoribosyl)-5-amino-4-(N-succinocarboxamide)-imidazole <=> Fumarate + 1-(5'-Phosphoribosyl)-5-amino-4-imidazolecarboxamide (R04559, EC 4.3.2.2). Catalysed by adenylosuccinate lyase: INP52_09715.
